output_orthofinder_from_ec042 (PaulineGHG/aucomana): L-phenylalanine biosynthesis I
Organism: an organism or community that the file does not name
3 reactions and 5 genes.

reaction | equation | compartment | EC | gene rule | PMID
P-protein [includes: chorismate mutase; prephenate dehydratase] | chorismate ⇌ prephenate | cytosol | - | (EcHS_A2756) or (EcHS_A2757) | -
P-protein [includes: chorismate mutase; prephenate dehydratase] | H+ + prephenate ⇌ 3-phenyl-2-oxopropanoate + H2O + CO2 | cytosol | - | EcHS_A2756 | -
aspartate aminotransferase | L-phenylalanine + 2-oxoglutarate ⇌ 3-phenyl-2-oxopropanoate + L-glutamate | cytosol | - | (EcHS_A4294) or (EcHS_A1011) or (EcHS_A1036) | -